Pentose and glucuronate interconversions in Lactobacillus iners LactinV 09V1 c
Subsystem of AGORA2 Lactobacillus iners LactinV 09V1 c, a genome-scale metabolic model of Lactobacillus iners LactinV 09V1 c, version 2.01. It holds 7 reactions and 10 genes.
Reactions are grouped by the subsystem they have in other AGORA2 strains.

reaction | equation | compartment | EC | gene rule | PMID
ARAI: L-arabinose isomerase | L-arabinose ⇌ L-Ribulose | cytoplasm | 5.3.1.4 | WP_035507176.1 or HMPREF9213_RS05915 | -
GDPGALP: GDP-L-galactose phosphorylase | hydrogenphosphate + GDP-L-galactose ⇌ D-galactopyranose 1-phosphate + GDP + proton | cytoplasm | - | WP_006731951.1 | -
GLHAH: D-Galactono-1,4-lactone hydroxyacylhydrolase | gamma-D-Galactonolactone + Water ⇌ D-Galactonate + proton | cytoplasm | - | WP_006731230.1 | -
GLRNTPT: ATP:D-galacturonate 1-phosphotransferase | ATP + D-Galacturonate ⇌ ADP + D-Galacturonate 1-phosphate | cytoplasm | - | HMPREF9213_RS01815 or WP_035506753.1 | -
RB5PE: L-ribulose-5-phosphate 3-epimerase | L-Ribulose 5-phosphate ⇌ L-Xylulose 5-phosphate | cytoplasm | - | 879299.3.355_38.peg | -
RMPA2: Rhamnulose-1-phosphate aldolase (xylulose-1-phosphate) | L-Xylulose 1-phosphate → Dihydroxyacetone phosphate + glycolaldehyde | cytoplasm | 4.1.2.19 | HMPREF9213_RS01710 | -
XYLI1: xylose isomerase | aldehydo-D-xylose ⇌ D-xylulose | cytoplasm | 5.3.1.5 | G6Z82_RS04400 [WP_006731908.1] or HMPREF9213_RS05895 | -

Genes: WP_035507176.1, HMPREF9213_RS05915, WP_006731951.1, WP_006731230.1, HMPREF9213_RS01815, WP_035506753.1, 879299.3.355_38.peg, HMPREF9213_RS01710, G6Z82_RS04400, HMPREF9213_RS05895